Reactions with no subsystem in an organism or community that the file does not name (part 42 of 106)
Subsystem of modelKMX_PH20 (edkerk/pcSecYeastSpecies), a genome-scale metabolic model of an organism or community that the file does not name. It holds 17129 reactions and 738 genes.

8765. KLMA 10478 M8 GLNG Golgi N linked glycosylation II sec Mnn1p Mnn2p Mnn5p complex
   2 GDP-alpha-D-mannose[Golgi] + KLMA 10478 M8 GNG G3[Golgi] => 2 GDP[Golgi] + KLMA 10478 M8 GNG G4[Golgi]  (Golgi)

8766. KLMA_10478_M8_GNG_G4 Mature
   KLMA 10478 M8 GNG G4[Golgi] => KLMA 10478 M8 GNG G4 mature[Golgi]  (Golgi)

8767. KLMA_10478_M8_GNG_G4_mature_GLER3_final demand
   KLMA_10478_mature => KLMA_10478_folding  (endoplasmic reticulum)

8768. KLMA 10548 OG M1 M9 ERAD2B
   KLMA_10548_OG_M1_M9_misf => KLMA_10548_OG_M1_M9_misf_G1  (endoplasmic reticulum)

8769. KLMA 10548 OG M1 M9 GPImisfoldII
   KLMA_10548_OG_M1_M9_misf_G3 => KLMA_10548_OG_M1_M9_misf_G4  (endoplasmic reticulum)

8770. KLMA_10548_OG_M1_M9_Survaliancecplx formation of misfoled protein_Yos9p_Hrd3p_Hrd1p_Usa1p_Der1p
   KLMA_10548_OG_M1_M9_misf_G4 => KLMA_10548_OG_M1_M9_misf_G5  (endoplasmic reticulum)

8771. KLMA_10548_degradation_misfolding_c
   KLMA 10548 misfolding => KLMA 10548 subunit  (cytoplasm)

8772. r_KLMA_10548_subunit_degradation
   1245 ATP + 1245 H2O + KLMA 10548 subunit => 1245 H+ + 1245 ADP + 1245 phosphate + 46 L-glycine + 69 L-serine + 54 L-glutamate + 24 L-glutamine + 56 L-aspartate + 50 L-alanine + 33 L-asparagine + 33 L-arginine + 74 L-threonine + 8 L-cysteine + 26 L-tryptophan + 25 L-methionine + 102 L-leucine + 69 L-valine + 83 L-isoleucine + 33 L-lysine + 43 L-proline + 27 L-histidine + 58 L-phenylalanine + 46 L-tyrosine  (cytoplasm)

8773. KLMA 10548 OG M1 M9 cycle accumulation
   KLMA_10548_OG_M1_M9_misf => KLMA_10548_OG_M1_M9_misf2  (endoplasmic reticulum)

8774. KLMA 10548 OG M1 M8 GLNG Golgi N linked glycosylation I sec Och1p complex
   3 GDP-alpha-D-mannose[Golgi] + KLMA 10548 OG M1 M8[Golgi] => 3 GDP[Golgi] + KLMA 10548 OG M1 M8 GNG G1[Golgi]  (Golgi)

8775. KLMA 10548 OG M1 M8 GLNG Golgi N linked glycosylation II sec MPOLI complex
   3 GDP-alpha-D-mannose[Golgi] + KLMA 10548 OG M1 M8 GNG G1[Golgi] => 3 GDP[Golgi] + KLMA 10548 OG M1 M8 GNG G2[Golgi]  (Golgi)

8776. KLMA 10548 OG M1 M8 GLNG Golgi N linked glycosylation III sec MPoLII complex
   23.4 GDP-alpha-D-mannose[Golgi] + KLMA 10548 OG M1 M8 GNG G2[Golgi] => 23.4 GDP[Golgi] + KLMA 10548 OG M1 M8 GNG G3[Golgi]  (Golgi)

8777. KLMA 10548 OG M1 M8 GLNG Golgi N linked glycosylation II sec Mnn1p Mnn2p Mnn5p complex
   3 GDP-alpha-D-mannose[Golgi] + KLMA 10548 OG M1 M8 GNG G3[Golgi] => 3 GDP[Golgi] + KLMA 10548 OG M1 M8 GNG G4[Golgi]  (Golgi)

8778. KLMA 10548 OG M1 M8 GNG G4 GLOG Golgi O linked manosylation I sec Kre2p ktr1p ktr3p complex
   3 GDP-alpha-D-mannose[Golgi] + KLMA 10548 OG M1 M8 GNG G4[Golgi] => 3 GDP[Golgi] + KLMA 10548 OG M1 M8 GNG G4 GOG G1[Golgi]  (Golgi)

8779. KLMA 10548 OG M1 M8 GNG G4 GLOG Golgi O linked manosylation II sec Mnn1p complex
   2 GDP-alpha-D-mannose[Golgi] + KLMA 10548 OG M1 M8 GNG G4 GOG G1[Golgi] => 2 GDP[Golgi] + KLMA 10548 OG M1 M8 GNG G4 GOG G2[Golgi]  (Golgi)

8780. KLMA_10548_OG_M1_M8_GNG_G4_GOG_G2 Mature
   KLMA 10548 OG M1 M8 GNG G4 GOG G2[Golgi] => KLMA 10548 OG M1 M8 GNG G4 GOG G2 mature[Golgi]  (Golgi)

8781. KLMA_10618_ERAD2B
   KLMA_10618_misf => KLMA_10618_misf_G1  (endoplasmic reticulum)

8782. KLMA_10618_ER no real function3
   KLMA_10618_misf_G1 => KLMA_10618_misf_G2  (endoplasmic reticulum)

8783. KLMA_10618_ER no real function4
   KLMA_10618_misf_G2 => KLMA_10618_misf_G3  (endoplasmic reticulum)

8784. KLMA 10618 GPImisfoldII
   KLMA_10618_misf_G3 => KLMA_10618_misf_G4  (endoplasmic reticulum)

8785. KLMA 10618 sec Cue1p Ubc6p Ubc7p Hrd1p Hrd3p Der1p complex
   KLMA_10618_misf_G4 => KLMA_10618_misf_G5  (endoplasmic reticulum)

8786. KLMA_10618_ERADM2_sec_Cue1p_Ubc6p_Ubc7p_Doa10p_complex
   KLMA_10618_misf_G4 => KLMA_10618_misf_G5  (endoplasmic reticulum)

8787. KLMA 10618 ERAD sec Dsk2p Rad23p Uba1p complex
   KLMA 10618 misf G6 => KLMA 10618 misfolding  (cytoplasm)

8788. KLMA_10618_degradation_misfolding_c
   KLMA 10618 misfolding => KLMA 10618 subunit  (cytoplasm)

8789. r_KLMA_10618_subunit_degradation
   192 ATP + 192 H2O + KLMA 10618 subunit => 192 H+ + 192 ADP + 192 phosphate + 8 L-glycine + 11 L-serine + 9 L-glutamate + 11 L-glutamine + 4 L-aspartate + 6 L-alanine + 7 L-asparagine + 2 L-arginine + 10 L-threonine + L-cysteine + 3 L-tryptophan + L-methionine + 16 L-leucine + 9 L-valine + 9 L-isoleucine + 17 L-lysine + L-proline + 2 L-histidine + 13 L-phenylalanine + 9 L-tyrosine  (cytoplasm)

8790. KLMA_10618_cycle_accumulation
   KLMA_10618_misf => KLMA_10618_misf2  (endoplasmic reticulum)

8791. KLMA_10618 Mature
   KLMA_10618[Golgi] => KLMA 10618 mature[Golgi]  (Golgi)

8792. KLMA_10706 folding into n
   KLMA 10706 peptide => KLMA 10706 folding  (nucleus)

8793. KLMA_10706 Misfolding
   KLMA 10706 folding => KLMA 10706 misfolding  (nucleus)

8794. KLMA_10706 Misfolding
   KLMA 10706 misfolding => KLMA 10706 subunit  (nucleus)

8795. Mach_proteasome_complex_formation
   KLMA 10585 folding [cytoplasm] + KLMA 10706 folding [nucleus] + KLMA 30059 folding [cytoplasm] + KLMA 10531 folding [cytoplasm] + KLMA 70365 folding [cytoplasm] + KLMA 80402 folding [nucleus] + KLMA 50157 folding [cytoplasm] + KLMA 50143 folding [cytoplasm] + KLMA 80401 folding [cytoplasm] + KLMA 30466 folding [cytoplasm] + KLMA 10286 folding [cytoplasm] + KLMA 30184 folding [cytoplasm] + KLMA 70422 folding [cytoplasm] + KLMA 40609 folding [cytoplasm] + KLMA 30469 folding [cytoplasm] + KLMA 50418 folding [cytoplasm] + KLMA 20656 folding [cytoplasm] + KLMA 70234 folding [cytoplasm] + KLMA 60430 folding [cytoplasm] + KLMA 30478 folding [cytoplasm] + KLMA 10631 folding [cytoplasm] + KLMA 60411 folding [cytoplasm] + KLMA 70440 folding [cytoplasm] + KLMA 40493 folding [cytoplasm] + KLMA 20084 folding [cytoplasm] + KLMA 80354 folding [cytoplasm] + KLMA 40435 folding [nucleus] + KLMA 30649 folding [cytoplasm] + KLMA 20540 folding [cytoplasm] + KLMA 20661 folding [cytoplasm] + KLMA 70092 folding [cytoplasm] + KLMA 70322 folding [cytoplasm] + KLMA 10507 folding [cytoplasm] + KLMA 60407 folding [cytoplasm] + KLMA 20112 folding [cytoplasm] + KLMA 20340 folding [cytoplasm] + KLMA 30594 folding [cytoplasm] + KLMA 70315 folding [cytoplasm] + KLMA 60008 folding [cytoplasm] + KLMA 20443 folding [nucleus] + KLMA 20031 folding [cytoplasm] + KLMA 30128 folding [nucleus] => Mach_proteasome_complex[c] [cytoplasm]

8796. KLMA_10751_ERAD2B
   KLMA_10751_misf => KLMA_10751_misf_G1  (endoplasmic reticulum)

8797. KLMA_10751_ER no real function3
   KLMA_10751_misf_G1 => KLMA_10751_misf_G2  (endoplasmic reticulum)

8798. KLMA_10751_ER no real function4
   KLMA_10751_misf_G2 => KLMA_10751_misf_G3  (endoplasmic reticulum)

8799. KLMA 10751 GPImisfoldII
   KLMA_10751_misf_G3 => KLMA_10751_misf_G4  (endoplasmic reticulum)

8800. KLMA 10751 sec Cue1p Ubc6p Ubc7p Hrd1p Hrd3p Der1p complex
   KLMA_10751_misf_G4 => KLMA_10751_misf_G5  (endoplasmic reticulum)

8801. KLMA_10751_ERADM2_sec_Cue1p_Ubc6p_Ubc7p_Doa10p_complex
   KLMA_10751_misf_G4 => KLMA_10751_misf_G5  (endoplasmic reticulum)

8802. KLMA 10751 ERAD sec Dsk2p Rad23p Uba1p complex
   KLMA 10751 misf G6 => KLMA 10751 misfolding  (cytoplasm)

8803. KLMA_10751_degradation_misfolding_c
   KLMA 10751 misfolding => KLMA 10751 subunit  (cytoplasm)

8804. r_KLMA_10751_subunit_degradation
   218 ATP + 218 H2O + KLMA 10751 subunit => 218 H+ + 218 ADP + 218 phosphate + 11 L-glycine + 15 L-serine + 6 L-glutamate + 6 L-glutamine + 6 L-aspartate + 7 L-alanine + 4 L-asparagine + 7 L-arginine + 7 L-threonine + 7 L-tryptophan + 5 L-methionine + 25 L-leucine + 10 L-valine + 16 L-isoleucine + 8 L-lysine + 3 L-proline + 5 L-histidine + 9 L-phenylalanine + 12 L-tyrosine  (cytoplasm)

8805. KLMA_10751_cycle_accumulation
   KLMA_10751_misf => KLMA_10751_misf2  (endoplasmic reticulum)

8806. KLMA_10751 Mature
   KLMA_10751[Golgi] => KLMA 10751 mature[Golgi]  (Golgi)

8807. KLMA_10779_ERAD2B
   KLMA_10779_misf => KLMA_10779_misf_G1  (endoplasmic reticulum)

8808. KLMA_10779_ER no real function3
   KLMA_10779_misf_G1 => KLMA_10779_misf_G2  (endoplasmic reticulum)

8809. KLMA_10779_ER no real function4
   KLMA_10779_misf_G2 => KLMA_10779_misf_G3  (endoplasmic reticulum)

8810. KLMA 10779 GPImisfoldII
   KLMA_10779_misf_G3 => KLMA_10779_misf_G4  (endoplasmic reticulum)

8811. KLMA_10779_Survaliancecplx formation of misfoled protein_Yos9p_Hrd3p_Hrd1p_Usa1p_Der1p
   KLMA_10779_misf_G4 => KLMA_10779_misf_G5  (endoplasmic reticulum)

8812. KLMA 10779 ERAD sec Dsk2p Rad23p Uba1p complex
   KLMA 10779 misf G6 => KLMA 10779 misfolding  (cytoplasm)

8813. KLMA_10779_degradation_misfolding_c
   KLMA 10779 misfolding => KLMA 10779 subunit  (cytoplasm)

8814. r_KLMA_10779_subunit_degradation
   3060 ATP + 3060 H2O + KLMA 10779 subunit => 3060 H+ + 3060 ADP + 3060 phosphate + 90 L-glycine + 305 L-serine + 204 L-glutamate + 133 L-glutamine + 128 L-aspartate + 139 L-alanine + 155 L-asparagine + 63 L-arginine + 131 L-threonine + L-cysteine + 14 L-tryptophan + 30 L-methionine + 159 L-leucine + 158 L-valine + 112 L-isoleucine + 140 L-lysine + 212 L-proline + 66 L-histidine + 54 L-phenylalanine + 61 L-tyrosine  (cytoplasm)

8815. KLMA_10779_cycle_accumulation
   KLMA_10779_misf => KLMA_10779_misf2  (endoplasmic reticulum)

8816. KLMA_10779 Mature
   KLMA_10779[Golgi] => KLMA 10779 mature[Golgi]  (Golgi)

8817. KLMA_10793_ERAD2B
   KLMA_10793_misf => KLMA_10793_misf_G1  (endoplasmic reticulum)

8818. KLMA_10793_ER no real function3
   KLMA_10793_misf_G1 => KLMA_10793_misf_G2  (endoplasmic reticulum)

8819. KLMA_10793_ER no real function4
   KLMA_10793_misf_G2 => KLMA_10793_misf_G3  (endoplasmic reticulum)

8820. KLMA 10793 GPImisfoldII
   KLMA_10793_misf_G3 => KLMA_10793_misf_G4  (endoplasmic reticulum)

8821. KLMA 10793 sec Cue1p Ubc6p Ubc7p Hrd1p Hrd3p Der1p complex
   KLMA_10793_misf_G4 => KLMA_10793_misf_G5  (endoplasmic reticulum)

8822. KLMA_10793_ERADM2_sec_Cue1p_Ubc6p_Ubc7p_Doa10p_complex
   KLMA_10793_misf_G4 => KLMA_10793_misf_G5  (endoplasmic reticulum)

8823. KLMA 10793 ERAD sec Dsk2p Rad23p Uba1p complex
   KLMA 10793 misf G6 => KLMA 10793 misfolding  (cytoplasm)

8824. KLMA_10793_degradation_misfolding_c
   KLMA 10793 misfolding => KLMA 10793 subunit  (cytoplasm)

8825. r_KLMA_10793_subunit_degradation
   319 ATP + 319 H2O + KLMA 10793 subunit => 319 H+ + 319 ADP + 319 phosphate + 12 L-glycine + 19 L-serine + 11 L-glutamate + 9 L-glutamine + 10 L-aspartate + 15 L-alanine + 8 L-asparagine + 11 L-arginine + 7 L-threonine + 4 L-cysteine + 4 L-tryptophan + 4 L-methionine + 32 L-leucine + 14 L-valine + 13 L-isoleucine + 25 L-lysine + 15 L-proline + 5 L-histidine + 15 L-phenylalanine + 14 L-tyrosine  (cytoplasm)

8826. KLMA_10793_cycle_accumulation
   KLMA_10793_misf => KLMA_10793_misf2  (endoplasmic reticulum)

8827. KLMA_10793 Mature
   KLMA_10793[Golgi] => KLMA 10793 mature[Golgi]  (Golgi)

8828. KLMA 20068 OG M1 M9 ERAD2B
   KLMA_20068_OG_M1_M9_misf => KLMA_20068_OG_M1_M9_misf_G1  (endoplasmic reticulum)

8829. KLMA 20068 OG M1 M9 GPImisfoldII
   KLMA_20068_OG_M1_M9_misf_G3 => KLMA_20068_OG_M1_M9_misf_G4  (endoplasmic reticulum)

8830. KLMA 20068 OG M1 M9 sec Cue1p Ubc6p Ubc7p Hrd1p Hrd3p Der1p complex
   KLMA_20068_OG_M1_M9_misf_G4 => KLMA_20068_OG_M1_M9_misf_G5  (endoplasmic reticulum)

8831. KLMA 20068 OG M1 M9 ERADM2 sec Cue1p Ubc6p Ubc7p Doa10p complex
   KLMA_20068_OG_M1_M9_misf_G4 => KLMA_20068_OG_M1_M9_misf_G5  (endoplasmic reticulum)

8832. KLMA_20068_degradation_misfolding_c
   KLMA 20068 misfolding => KLMA 20068 subunit  (cytoplasm)

8833. r_KLMA_20068_subunit_degradation
   234 ATP + 234 H2O + KLMA 20068 subunit => 234 H+ + 234 ADP + 234 phosphate + 12 L-glycine + 23 L-serine + 14 L-glutamate + 9 L-glutamine + 10 L-aspartate + 10 L-alanine + 12 L-asparagine + 15 L-arginine + 9 L-threonine + 2 L-tryptophan + 7 L-methionine + 11 L-leucine + 10 L-valine + 5 L-isoleucine + 10 L-lysine + 12 L-proline + 3 L-histidine + 3 L-phenylalanine + 4 L-tyrosine  (cytoplasm)

8834. KLMA 20068 OG M1 M9 cycle accumulation
   KLMA_20068_OG_M1_M9_misf => KLMA_20068_OG_M1_M9_misf2  (endoplasmic reticulum)

8835. KLMA 20068 OG M1 M8 GLNG Golgi N linked glycosylation I sec Och1p complex
   3 GDP-alpha-D-mannose[Golgi] + KLMA 20068 OG M1 M8[Golgi] => 3 GDP[Golgi] + KLMA 20068 OG M1 M8 GNG G1[Golgi]  (Golgi)

8836. KLMA 20068 OG M1 M8 GLNG Golgi N linked glycosylation II sec MPOLI complex
   3 GDP-alpha-D-mannose[Golgi] + KLMA 20068 OG M1 M8 GNG G1[Golgi] => 3 GDP[Golgi] + KLMA 20068 OG M1 M8 GNG G2[Golgi]  (Golgi)

8837. KLMA 20068 OG M1 M8 GLNG Golgi N linked glycosylation III sec MPoLII complex
   23.4 GDP-alpha-D-mannose[Golgi] + KLMA 20068 OG M1 M8 GNG G2[Golgi] => 23.4 GDP[Golgi] + KLMA 20068 OG M1 M8 GNG G3[Golgi]  (Golgi)

8838. KLMA 20068 OG M1 M8 GLNG Golgi N linked glycosylation II sec Mnn1p Mnn2p Mnn5p complex
   3 GDP-alpha-D-mannose[Golgi] + KLMA 20068 OG M1 M8 GNG G3[Golgi] => 3 GDP[Golgi] + KLMA 20068 OG M1 M8 GNG G4[Golgi]  (Golgi)

8839. KLMA 20068 OG M1 M8 GNG G4 GLOG Golgi O linked manosylation I sec Kre2p ktr1p ktr3p complex
   3 GDP-alpha-D-mannose[Golgi] + KLMA 20068 OG M1 M8 GNG G4[Golgi] => 3 GDP[Golgi] + KLMA 20068 OG M1 M8 GNG G4 GOG G1[Golgi]  (Golgi)

8840. KLMA 20068 OG M1 M8 GNG G4 GLOG Golgi O linked manosylation II sec Mnn1p complex
   2 GDP-alpha-D-mannose[Golgi] + KLMA 20068 OG M1 M8 GNG G4 GOG G1[Golgi] => 2 GDP[Golgi] + KLMA 20068 OG M1 M8 GNG G4 GOG G2[Golgi]  (Golgi)

8841. KLMA_20068_OG_M1_M8_GNG_G4_GOG_G2 Mature
   KLMA 20068 OG M1 M8 GNG G4 GOG G2[Golgi] => KLMA 20068 OG M1 M8 GNG G4 GOG G2 mature[Golgi]  (Golgi)

8842. KLMA_20068_OG_M1_M8_GNG_G4_GOG_G2_mature_GLER3_final demand
   KLMA_20068_mature => KLMA_20068_folding  (endoplasmic reticulum)

8843. KLMA 20353 M9 ERAD2B
   KLMA_20353_M9_misf => KLMA_20353_M9_misf_G1  (endoplasmic reticulum)

8844. KLMA 20353 M9 GPImisfoldII
   KLMA_20353_M9_misf_G3 => KLMA_20353_M9_misf_G4  (endoplasmic reticulum)

8845. KLMA_20353_M9_Survaliancecplx formation of misfoled protein_Yos9p_Hrd3p_Hrd1p_Usa1p_Der1p
   KLMA_20353_M9_misf_G4 => KLMA_20353_M9_misf_G5  (endoplasmic reticulum)

8846. KLMA_20353_degradation_misfolding_c
   KLMA 20353 misfolding => KLMA 20353 subunit  (cytoplasm)

8847. r_KLMA_20353_subunit_degradation
   509 ATP + 509 H2O + KLMA 20353 subunit => 509 H+ + 509 ADP + 509 phosphate + 10 L-glycine + 30 L-serine + 46 L-glutamate + 15 L-glutamine + 29 L-aspartate + 19 L-alanine + 30 L-asparagine + 16 L-arginine + 12 L-threonine + 4 L-cysteine + 5 L-tryptophan + 4 L-methionine + 35 L-leucine + 27 L-valine + 29 L-isoleucine + 32 L-lysine + 14 L-proline + 7 L-histidine + 19 L-phenylalanine + 10 L-tyrosine  (cytoplasm)

8848. KLMA 20353 M9 cycle accumulation
   KLMA_20353_M9_misf => KLMA_20353_M9_misf2  (endoplasmic reticulum)

8849. KLMA 20353 M8 GLNG Golgi N linked glycosylation I sec Och1p complex
   GDP-alpha-D-mannose[Golgi] + KLMA 20353 M8[Golgi] => GDP[Golgi] + KLMA 20353 M8 GNG G1[Golgi]  (Golgi)

8850. KLMA 20353 M8 GLNG Golgi N linked glycosylation II sec MPOLI complex
   GDP-alpha-D-mannose[Golgi] + KLMA 20353 M8 GNG G1[Golgi] => GDP[Golgi] + KLMA 20353 M8 GNG G2[Golgi]  (Golgi)

8851. KLMA 20353 M8 GLNG Golgi N linked glycosylation III sec MPoLII complex
   7.8 GDP-alpha-D-mannose[Golgi] + KLMA 20353 M8 GNG G2[Golgi] => 7.8 GDP[Golgi] + KLMA 20353 M8 GNG G3[Golgi]  (Golgi)

8852. KLMA 20353 M8 GLNG Golgi N linked glycosylation II sec Mnn1p Mnn2p Mnn5p complex
   GDP-alpha-D-mannose[Golgi] + KLMA 20353 M8 GNG G3[Golgi] => GDP[Golgi] + KLMA 20353 M8 GNG G4[Golgi]  (Golgi)

8853. KLMA_20353_M8_GNG_G4 Mature
   KLMA 20353 M8 GNG G4[Golgi] => KLMA 20353 M8 GNG G4 mature[Golgi]  (Golgi)

8854. KLMA_20353_M8_GNG_G4_mature_GLER3_final demand
   KLMA_20353_mature => KLMA_20353_folding  (endoplasmic reticulum)

8855. KLMA 20382 M9 ERAD2B
   KLMA_20382_M9_misf => KLMA_20382_M9_misf_G1  (endoplasmic reticulum)

8856. KLMA 20382 M9 GPImisfoldII
   KLMA_20382_M9_misf_G3 => KLMA_20382_M9_misf_G4  (endoplasmic reticulum)

8857. KLMA 20382 M9 sec Cue1p Ubc6p Ubc7p Hrd1p Hrd3p Der1p complex
   KLMA_20382_M9_misf_G4 => KLMA_20382_M9_misf_G5  (endoplasmic reticulum)

8858. KLMA 20382 M9 ERADM2 sec Cue1p Ubc6p Ubc7p Doa10p complex
   KLMA_20382_M9_misf_G4 => KLMA_20382_M9_misf_G5  (endoplasmic reticulum)

8859. KLMA_20382_degradation_misfolding_c
   KLMA 20382 misfolding => KLMA 20382 subunit  (cytoplasm)

8860. r_KLMA_20382_subunit_degradation
   318 ATP + 318 H2O + KLMA 20382 subunit => 318 H+ + 318 ADP + 318 phosphate + 14 L-glycine + 29 L-serine + 13 L-glutamate + 9 L-glutamine + 9 L-aspartate + 20 L-alanine + 10 L-asparagine + 2 L-arginine + 16 L-threonine + L-tryptophan + L-methionine + 30 L-leucine + 20 L-valine + 15 L-isoleucine + 18 L-lysine + 8 L-proline + 4 L-histidine + 20 L-phenylalanine + 7 L-tyrosine  (cytoplasm)

8861. KLMA 20382 M9 cycle accumulation
   KLMA_20382_M9_misf => KLMA_20382_M9_misf2  (endoplasmic reticulum)

8862. KLMA 20382 M8 GLNG Golgi N linked glycosylation I sec Och1p complex
   GDP-alpha-D-mannose[Golgi] + KLMA 20382 M8[Golgi] => GDP[Golgi] + KLMA 20382 M8 GNG G1[Golgi]  (Golgi)

8863. KLMA 20382 M8 GLNG Golgi N linked glycosylation II sec MPOLI complex
   GDP-alpha-D-mannose[Golgi] + KLMA 20382 M8 GNG G1[Golgi] => GDP[Golgi] + KLMA 20382 M8 GNG G2[Golgi]  (Golgi)

8864. KLMA 20382 M8 GLNG Golgi N linked glycosylation III sec MPoLII complex
   7.8 GDP-alpha-D-mannose[Golgi] + KLMA 20382 M8 GNG G2[Golgi] => 7.8 GDP[Golgi] + KLMA 20382 M8 GNG G3[Golgi]  (Golgi)

8865. KLMA 20382 M8 GLNG Golgi N linked glycosylation II sec Mnn1p Mnn2p Mnn5p complex
   GDP-alpha-D-mannose[Golgi] + KLMA 20382 M8 GNG G3[Golgi] => GDP[Golgi] + KLMA 20382 M8 GNG G4[Golgi]  (Golgi)

8866. KLMA_20382_M8_GNG_G4 Mature
   KLMA 20382 M8 GNG G4[Golgi] => KLMA 20382 M8 GNG G4 mature[Golgi]  (Golgi)

8867. KLMA_20419 folding into lp
   KLMA_20419_peptide => KLMA_20419_folding  (lipid particle)

8868. KLMA_20419 Misfolding
   KLMA_20419_folding => KLMA_20419_misfolding  (lipid particle)

8869. KLMA_20419 Misfolding
   KLMA_20419_misfolding => KLMA_20419_subunit  (lipid particle)

8870. KLMA 20497 M9 ERAD2B
   KLMA_20497_M9_misf => KLMA_20497_M9_misf_G1  (endoplasmic reticulum)

8871. KLMA 20497 M9 GPImisfoldII
   KLMA_20497_M9_misf_G3 => KLMA_20497_M9_misf_G4  (endoplasmic reticulum)

8872. KLMA 20497 M9 sec Cue1p Ubc6p Ubc7p Hrd1p Hrd3p Der1p complex
   KLMA_20497_M9_misf_G4 => KLMA_20497_M9_misf_G5  (endoplasmic reticulum)

8873. KLMA 20497 M9 ERADM2 sec Cue1p Ubc6p Ubc7p Doa10p complex
   KLMA_20497_M9_misf_G4 => KLMA_20497_M9_misf_G5  (endoplasmic reticulum)

8874. KLMA_20497_degradation_misfolding_c
   KLMA 20497 misfolding => KLMA 20497 subunit  (cytoplasm)

8875. r_KLMA_20497_subunit_degradation
   482 ATP + 482 H2O + KLMA 20497 subunit => 482 H+ + 482 ADP + 482 phosphate + 19 L-glycine + 34 L-serine + 8 L-glutamate + 12 L-glutamine + 6 L-aspartate + 20 L-alanine + 13 L-asparagine + 9 L-arginine + 16 L-threonine + 5 L-cysteine + 7 L-tryptophan + 11 L-methionine + 58 L-leucine + 26 L-valine + 33 L-isoleucine + 11 L-lysine + 22 L-proline + 4 L-histidine + 35 L-phenylalanine + 23 L-tyrosine  (cytoplasm)

8876. KLMA 20497 M9 cycle accumulation
   KLMA_20497_M9_misf => KLMA_20497_M9_misf2  (endoplasmic reticulum)

8877. KLMA 20497 M8 GLNG Golgi N linked glycosylation I sec Och1p complex
   2 GDP-alpha-D-mannose[Golgi] + KLMA 20497 M8[Golgi] => 2 GDP[Golgi] + KLMA 20497 M8 GNG G1[Golgi]  (Golgi)

8878. KLMA 20497 M8 GLNG Golgi N linked glycosylation II sec MPOLI complex
   2 GDP-alpha-D-mannose[Golgi] + KLMA 20497 M8 GNG G1[Golgi] => 2 GDP[Golgi] + KLMA 20497 M8 GNG G2[Golgi]  (Golgi)

8879. KLMA 20497 M8 GLNG Golgi N linked glycosylation III sec MPoLII complex
   15.6 GDP-alpha-D-mannose[Golgi] + KLMA 20497 M8 GNG G2[Golgi] => 15.6 GDP[Golgi] + KLMA 20497 M8 GNG G3[Golgi]  (Golgi)

8880. KLMA 20497 M8 GLNG Golgi N linked glycosylation II sec Mnn1p Mnn2p Mnn5p complex
   2 GDP-alpha-D-mannose[Golgi] + KLMA 20497 M8 GNG G3[Golgi] => 2 GDP[Golgi] + KLMA 20497 M8 GNG G4[Golgi]  (Golgi)

8881. KLMA_20497_M8_GNG_G4 Mature
   KLMA 20497 M8 GNG G4[Golgi] => KLMA 20497 M8 GNG G4 mature[Golgi]  (Golgi)

8882. KLMA 20518 M9 ERAD2B
   KLMA_20518_M9_misf => KLMA_20518_M9_misf_G1  (endoplasmic reticulum)

8883. KLMA 20518 M9 GPImisfoldII
   KLMA_20518_M9_misf_G3 => KLMA_20518_M9_misf_G4  (endoplasmic reticulum)

8884. KLMA 20518 M9 sec Cue1p Ubc6p Ubc7p Hrd1p Hrd3p Der1p complex
   KLMA_20518_M9_misf_G4 => KLMA_20518_M9_misf_G5  (endoplasmic reticulum)

8885. KLMA 20518 M9 ERADM2 sec Cue1p Ubc6p Ubc7p Doa10p complex
   KLMA_20518_M9_misf_G4 => KLMA_20518_M9_misf_G5  (endoplasmic reticulum)

8886. KLMA_20518_degradation_misfolding_c
   KLMA 20518 misfolding => KLMA 20518 subunit  (cytoplasm)

8887. r_KLMA_20518_subunit_degradation
   570 ATP + 570 H2O + KLMA 20518 subunit => 570 H+ + 570 ADP + 570 phosphate + 28 L-glycine + 33 L-serine + 23 L-glutamate + 10 L-glutamine + 33 L-aspartate + 19 L-alanine + 26 L-asparagine + 20 L-arginine + 25 L-threonine + 5 L-cysteine + 16 L-tryptophan + 10 L-methionine + 40 L-leucine + 15 L-valine + 27 L-isoleucine + 22 L-lysine + 19 L-proline + 17 L-histidine + 24 L-phenylalanine + 28 L-tyrosine  (cytoplasm)

8888. KLMA 20518 M9 cycle accumulation
   KLMA_20518_M9_misf => KLMA_20518_M9_misf2  (endoplasmic reticulum)

8889. KLMA 20518 M8 GLNG Golgi N linked glycosylation I sec Och1p complex
   4 GDP-alpha-D-mannose[Golgi] + KLMA 20518 M8[Golgi] => 4 GDP[Golgi] + KLMA 20518 M8 GNG G1[Golgi]  (Golgi)

8890. KLMA 20518 M8 GLNG Golgi N linked glycosylation II sec MPOLI complex
   4 GDP-alpha-D-mannose[Golgi] + KLMA 20518 M8 GNG G1[Golgi] => 4 GDP[Golgi] + KLMA 20518 M8 GNG G2[Golgi]  (Golgi)

8891. KLMA 20518 M8 GLNG Golgi N linked glycosylation III sec MPoLII complex
   31.2 GDP-alpha-D-mannose[Golgi] + KLMA 20518 M8 GNG G2[Golgi] => 31.2 GDP[Golgi] + KLMA 20518 M8 GNG G3[Golgi]  (Golgi)

8892. KLMA 20518 M8 GLNG Golgi N linked glycosylation II sec Mnn1p Mnn2p Mnn5p complex
   4 GDP-alpha-D-mannose[Golgi] + KLMA 20518 M8 GNG G3[Golgi] => 4 GDP[Golgi] + KLMA 20518 M8 GNG G4[Golgi]  (Golgi)

8893. KLMA_20518_M8_GNG_G4 Mature
   KLMA 20518 M8 GNG G4[Golgi] => KLMA 20518 M8 GNG G4 mature[Golgi]  (Golgi)

8894. KLMA_20518_M8_GNG_G4_mature_GLER3_final demand
   KLMA_20518_mature => KLMA_20518_folding  (endoplasmic reticulum)

8895. KLMA_20562_ERAD2B
   KLMA_20562_misf => KLMA_20562_misf_G1  (endoplasmic reticulum)

8896. KLMA_20562_ER no real function3
   KLMA_20562_misf_G1 => KLMA_20562_misf_G2  (endoplasmic reticulum)

8897. KLMA_20562_ER no real function4
   KLMA_20562_misf_G2 => KLMA_20562_misf_G3  (endoplasmic reticulum)

8898. KLMA 20562 GPImisfoldII
   KLMA_20562_misf_G3 => KLMA_20562_misf_G4  (endoplasmic reticulum)

8899. KLMA_20562_Survaliancecplx formation of misfoled protein_Yos9p_Hrd3p_Hrd1p_Usa1p_Der1p
   KLMA_20562_misf_G4 => KLMA_20562_misf_G5  (endoplasmic reticulum)

8900. KLMA 20562 ERAD sec Dsk2p Rad23p Uba1p complex
   KLMA 20562 misf G6 => KLMA 20562 misfolding  (cytoplasm)

8901. KLMA_20562_degradation_misfolding_c
   KLMA 20562 misfolding => KLMA 20562 subunit  (cytoplasm)

8902. r_KLMA_20562_subunit_degradation
   318 ATP + 318 H2O + KLMA 20562 subunit => 318 H+ + 318 ADP + 318 phosphate + 11 L-glycine + 24 L-serine + 15 L-glutamate + 13 L-glutamine + 12 L-aspartate + 12 L-alanine + 16 L-asparagine + 11 L-arginine + 19 L-threonine + 3 L-cysteine + L-tryptophan + 8 L-methionine + 17 L-leucine + 14 L-valine + 19 L-isoleucine + 10 L-lysine + 13 L-proline + 7 L-histidine + 11 L-phenylalanine + 10 L-tyrosine  (cytoplasm)

8903. KLMA_20562_cycle_accumulation
   KLMA_20562_misf => KLMA_20562_misf2  (endoplasmic reticulum)

8904. KLMA_20562 Mature
   KLMA_20562[Golgi] => KLMA 20562 mature[Golgi]  (Golgi)

8905. KLMA_20562_mature_GLER3_final demand
   KLMA_20562_mature => KLMA_20562_folding  (endoplasmic reticulum)

8906. sec_Ypt1p_Uso1p_bug1p_Bet3p_Bet5p_Trs20p_Trs23p_Trs31p_Trs33p_complex_formation
   KLMA 70054 folding [vacuole] + KLMA 70075 folding [cytoplasm] + KLMA 20651 folding [cytoplasm] + KLMA 30248 folding[Golgi] [Golgi] + KLMA_40448_folding [endoplasmic reticulum] + KLMA 50462 folding [nucleus] + KLMA_60380_folding [endoplasmic reticulum] + KLMA_20562_folding [endoplasmic reticulum] + KLMA 60239 folding [cytoplasm] => sec_Ypt1p_Uso1p_bug1p_Bet3p_Bet5p_Trs20p_Trs23p_Trs31p_Trs33p_complex[Golgi membrane] [Golgi membrane]

8907. KLMA_20667_DSB_PDI_II_PDI1_ERV2_Ero1p_complex Formation of folding complex with Kar2ATP and disulfide bond formation
   PDI-ox + KLMA_20667_Kar2ATPcplx => PDI + KLMA_20667_DSB  (endoplasmic reticulum)

8908. KLMA 20667 DSB M9 GPImisfoldII
   KLMA_20667_DSB_M9_misf_G3 => KLMA_20667_DSB_M9_misf_G4  (endoplasmic reticulum)

8909. KLMA_20667_DSB_M9_Survaliancecplx formation of misfoled protein_Yos9p_Hrd3p_Hrd1p_Usa1p_Der1p
   KLMA_20667_DSB_M9_misf_G4 => KLMA_20667_DSB_M9_misf_G5  (endoplasmic reticulum)

8910. KLMA_20667_degradation_misfolding_c
   KLMA 20667 misfolding => KLMA 20667 subunit  (cytoplasm)

8911. r_KLMA_20667_subunit_degradation
   691 ATP + 691 H2O + KLMA 20667 subunit => 691 H+ + 691 ADP + 691 phosphate + 24 L-glycine + 41 L-serine + 43 L-glutamate + 19 L-glutamine + 42 L-aspartate + 21 L-alanine + 38 L-asparagine + 19 L-arginine + 29 L-threonine + 14 L-cysteine + 11 L-tryptophan + 9 L-methionine + 44 L-leucine + 29 L-valine + 24 L-isoleucine + 45 L-lysine + 18 L-proline + 6 L-histidine + 39 L-phenylalanine + 18 L-tyrosine  (cytoplasm)

8912. KLMA 20667 DSB M8 GLNG Golgi N linked glycosylation I sec Och1p complex
   5 GDP-alpha-D-mannose[Golgi] + KLMA 20667 DSB M8[Golgi] => 5 GDP[Golgi] + KLMA 20667 DSB M8 GNG G1[Golgi]  (Golgi)

8913. KLMA 20667 DSB M8 GLNG Golgi N linked glycosylation II sec MPOLI complex
   5 GDP-alpha-D-mannose[Golgi] + KLMA 20667 DSB M8 GNG G1[Golgi] => 5 GDP[Golgi] + KLMA 20667 DSB M8 GNG G2[Golgi]  (Golgi)

8914. KLMA 20667 DSB M8 GLNG Golgi N linked glycosylation III sec MPoLII complex
   39 GDP-alpha-D-mannose[Golgi] + KLMA 20667 DSB M8 GNG G2[Golgi] => 39 GDP[Golgi] + KLMA 20667 DSB M8 GNG G3[Golgi]  (Golgi)

8915. KLMA 20667 DSB M8 GLNG Golgi N linked glycosylation II sec Mnn1p Mnn2p Mnn5p complex
   5 GDP-alpha-D-mannose[Golgi] + KLMA 20667 DSB M8 GNG G3[Golgi] => 5 GDP[Golgi] + KLMA 20667 DSB M8 GNG G4[Golgi]  (Golgi)

8916. KLMA_20667_DSB_M8_GNG_G4 Mature
   KLMA 20667 DSB M8 GNG G4[Golgi] => KLMA 20667 DSB M8 GNG G4 mature[Golgi]  (Golgi)

8917. KLMA_30127 folding into v
   KLMA 30127 peptide => KLMA 30127 folding  (vacuole)

8918. sec_Arf1p_Sec3p_Sec5p_Sec6p_Sec8p_Sec10p_Sec15p_Exo70p_Exo84p_Sec4p_Chc1p_Clc1p_complex_formation
   KLMA 50522 folding [vacuole] + KLMA 60505 folding[Golgi] [Golgi] + KLMA 20264 folding [cytoplasm] + KLMA 30180 folding [cytoplasm] + KLMA 50374 folding [cytoplasm] + KLMA 70168 folding [cytoplasm] + KLMA 20081 folding [cytoplasm] + KLMA 50557 folding [cytoplasm] + KLMA 30694 folding [cytoplasm] + KLMA 30171 folding [cytoplasm] + KLMA 20078 folding [cytoplasm] + KLMA 30127 folding [vacuole] => sec Arf1p Sec3p Sec5p Sec6p Sec8p Sec10p Sec15p Exo70p Exo84p Sec4p Chc1p Clc1p complex [cytoplasm]

8919. KLMA_30127 Misfolding
   KLMA 30127 folding => KLMA 30127 misfolding  (vacuole)

8920. KLMA_30127 Misfolding
   KLMA 30127 misfolding => KLMA 30127 subunit  (vacuole)

8921. KLMA_30141_ERAD2B
   KLMA_30141_misf => KLMA_30141_misf_G1  (endoplasmic reticulum)

8922. KLMA_30141_ER no real function3
   KLMA_30141_misf_G1 => KLMA_30141_misf_G2  (endoplasmic reticulum)

8923. KLMA_30141_ER no real function4
   KLMA_30141_misf_G2 => KLMA_30141_misf_G3  (endoplasmic reticulum)

8924. KLMA 30141 GPImisfoldII
   KLMA_30141_misf_G3 => KLMA_30141_misf_G4  (endoplasmic reticulum)

8925. KLMA_30141_Survaliancecplx formation of misfoled protein_Yos9p_Hrd3p_Hrd1p_Usa1p_Der1p
   KLMA_30141_misf_G4 => KLMA_30141_misf_G5  (endoplasmic reticulum)

8926. KLMA 30141 ERAD sec Dsk2p Rad23p Uba1p complex
   KLMA 30141 misf G6 => KLMA 30141 misfolding  (cytoplasm)

8927. KLMA_30141_degradation_misfolding_c
   KLMA 30141 misfolding => KLMA 30141 subunit  (cytoplasm)

8928. r_KLMA_30141_subunit_degradation
   236 ATP + 236 H2O + KLMA 30141 subunit => 236 H+ + 236 ADP + 236 phosphate + 10 L-glycine + 12 L-serine + 11 L-glutamate + 8 L-glutamine + 13 L-aspartate + 5 L-alanine + 11 L-asparagine + 13 L-arginine + 13 L-threonine + 2 L-cysteine + 2 L-tryptophan + L-methionine + 15 L-leucine + 22 L-valine + 6 L-isoleucine + 8 L-lysine + 4 L-proline + 4 L-histidine + 13 L-phenylalanine + 10 L-tyrosine  (cytoplasm)

8929. KLMA_30141_cycle_accumulation
   KLMA_30141_misf => KLMA_30141_misf2  (endoplasmic reticulum)

8930. KLMA_30141 Mature
   KLMA_30141[Golgi] => KLMA 30141 mature[Golgi]  (Golgi)

8931. KLMA_30248_ERAD2B
   KLMA_30248_misf => KLMA_30248_misf_G1  (endoplasmic reticulum)

8932. KLMA_30248_ER no real function3
   KLMA_30248_misf_G1 => KLMA_30248_misf_G2  (endoplasmic reticulum)

8933. KLMA_30248_ER no real function4
   KLMA_30248_misf_G2 => KLMA_30248_misf_G3  (endoplasmic reticulum)

8934. KLMA 30248 GPImisfoldII
   KLMA_30248_misf_G3 => KLMA_30248_misf_G4  (endoplasmic reticulum)

8935. KLMA_30248_Survaliancecplx formation of misfoled protein_Yos9p_Hrd3p_Hrd1p_Usa1p_Der1p
   KLMA_30248_misf_G4 => KLMA_30248_misf_G5  (endoplasmic reticulum)

8936. KLMA 30248 ERAD sec Dsk2p Rad23p Uba1p complex
   KLMA 30248 misf G6 => KLMA 30248 misfolding  (cytoplasm)

8937. KLMA_30248_degradation_misfolding_c
   KLMA 30248 misfolding => KLMA 30248 subunit  (cytoplasm)

8938. r_KLMA_30248_subunit_degradation
   270 ATP + 270 H2O + KLMA 30248 subunit => 270 H+ + 270 ADP + 270 phosphate + 10 L-glycine + 22 L-serine + 12 L-glutamate + 6 L-glutamine + 12 L-aspartate + 9 L-alanine + 14 L-asparagine + 7 L-arginine + 16 L-threonine + 5 L-cysteine + 3 L-tryptophan + 6 L-methionine + 21 L-leucine + 14 L-valine + 13 L-isoleucine + 14 L-lysine + 7 L-proline + L-histidine + 11 L-phenylalanine + 6 L-tyrosine  (cytoplasm)

8939. KLMA_30248_cycle_accumulation
   KLMA_30248_misf => KLMA_30248_misf2  (endoplasmic reticulum)

8940. KLMA_30248 Mature
   KLMA_30248[Golgi] => KLMA 30248 mature[Golgi]  (Golgi)

8941. KLMA 30248 mature transportFromGolgiToOthercompartment
   KLMA 30248 mature[Golgi] => KLMA 30248 folding[Golgi]  (Golgi)

8942. KLMA_30417_ERAD2B
   KLMA_30417_misf => KLMA_30417_misf_G1  (endoplasmic reticulum)

8943. KLMA_30417_ER no real function3
   KLMA_30417_misf_G1 => KLMA_30417_misf_G2  (endoplasmic reticulum)

8944. KLMA_30417_ER no real function4
   KLMA_30417_misf_G2 => KLMA_30417_misf_G3  (endoplasmic reticulum)

8945. KLMA 30417 GPImisfoldII
   KLMA_30417_misf_G3 => KLMA_30417_misf_G4  (endoplasmic reticulum)

8946. KLMA_30417_Survaliancecplx formation of misfoled protein_Yos9p_Hrd3p_Hrd1p_Usa1p_Der1p
   KLMA_30417_misf_G4 => KLMA_30417_misf_G5  (endoplasmic reticulum)

8947. KLMA 30417 ERAD sec Dsk2p Rad23p Uba1p complex
   KLMA 30417 misf G6 => KLMA 30417 misfolding  (cytoplasm)

8948. KLMA_30417_degradation_misfolding_c
   KLMA 30417 misfolding => KLMA 30417 subunit  (cytoplasm)

8949. r_KLMA_30417_subunit_degradation
   791 ATP + 791 H2O + KLMA 30417 subunit => 791 H+ + 791 ADP + 791 phosphate + 36 L-glycine + 67 L-serine + 35 L-glutamate + 32 L-glutamine + 37 L-aspartate + 34 L-alanine + 46 L-asparagine + 14 L-arginine + 31 L-threonine + 4 L-cysteine + 5 L-tryptophan + 13 L-methionine + 60 L-leucine + 45 L-valine + 26 L-isoleucine + 59 L-lysine + 14 L-proline + 9 L-histidine + 29 L-phenylalanine + 14 L-tyrosine  (cytoplasm)

8950. KLMA_30417_cycle_accumulation
   KLMA_30417_misf => KLMA_30417_misf2  (endoplasmic reticulum)

8951. KLMA_30417 Mature
   KLMA_30417[Golgi] => KLMA 30417 mature[Golgi]  (Golgi)

8952. KLMA_30483_ERAD2B
   KLMA_30483_misf => KLMA_30483_misf_G1  (endoplasmic reticulum)

8953. KLMA_30483_ER no real function3
   KLMA_30483_misf_G1 => KLMA_30483_misf_G2  (endoplasmic reticulum)

8954. KLMA_30483_ER no real function4
   KLMA_30483_misf_G2 => KLMA_30483_misf_G3  (endoplasmic reticulum)

8955. KLMA 30483 GPImisfoldII
   KLMA_30483_misf_G3 => KLMA_30483_misf_G4  (endoplasmic reticulum)

8956. KLMA 30483 sec Cue1p Ubc6p Ubc7p Hrd1p Hrd3p Der1p complex
   KLMA_30483_misf_G4 => KLMA_30483_misf_G5  (endoplasmic reticulum)

8957. KLMA_30483_ERADM2_sec_Cue1p_Ubc6p_Ubc7p_Doa10p_complex
   KLMA_30483_misf_G4 => KLMA_30483_misf_G5  (endoplasmic reticulum)

8958. KLMA 30483 ERAD sec Dsk2p Rad23p Uba1p complex
   KLMA 30483 misf G6 => KLMA 30483 misfolding  (cytoplasm)

8959. KLMA_30483_degradation_misfolding_c
   KLMA 30483 misfolding => KLMA 30483 subunit  (cytoplasm)

8960. r_KLMA_30483_subunit_degradation
   438 ATP + 438 H2O + KLMA 30483 subunit => 438 H+ + 438 ADP + 438 phosphate + 21 L-glycine + 37 L-serine + 20 L-glutamate + 18 L-glutamine + 9 L-aspartate + 28 L-alanine + 19 L-asparagine + 9 L-arginine + 25 L-threonine + L-cysteine + L-tryptophan + 9 L-methionine + 29 L-leucine + 17 L-valine + 23 L-isoleucine + 23 L-lysine + 16 L-proline + 4 L-histidine + 18 L-phenylalanine + 11 L-tyrosine  (cytoplasm)

8961. KLMA_30483_cycle_accumulation
   KLMA_30483_misf => KLMA_30483_misf2  (endoplasmic reticulum)

8962. KLMA_30483 Mature
   KLMA_30483[Golgi] => KLMA 30483 mature[Golgi]  (Golgi)

8963. KLMA 30502 OG M1 M9 ERAD2B
   KLMA_30502_OG_M1_M9_misf => KLMA_30502_OG_M1_M9_misf_G1  (endoplasmic reticulum)

8964. KLMA 30502 OG M1 M9 GPImisfoldII
   KLMA_30502_OG_M1_M9_misf_G3 => KLMA_30502_OG_M1_M9_misf_G4  (endoplasmic reticulum)

8965. KLMA 30502 OG M1 M9 sec Cue1p Ubc6p Ubc7p Hrd1p Hrd3p Der1p complex
   KLMA_30502_OG_M1_M9_misf_G4 => KLMA_30502_OG_M1_M9_misf_G5  (endoplasmic reticulum)

8966. KLMA 30502 OG M1 M9 ERADM2 sec Cue1p Ubc6p Ubc7p Doa10p complex
   KLMA_30502_OG_M1_M9_misf_G4 => KLMA_30502_OG_M1_M9_misf_G5  (endoplasmic reticulum)

8967. KLMA_30502_degradation_misfolding_c
   KLMA 30502 misfolding => KLMA 30502 subunit  (cytoplasm)

8968. r_KLMA_30502_subunit_degradation
   1281 ATP + 1281 H2O + KLMA 30502 subunit => 1281 H+ + 1281 ADP + 1281 phosphate + 28 L-glycine + 152 L-serine + 106 L-glutamate + 22 L-glutamine + 58 L-aspartate + 66 L-alanine + 48 L-asparagine + 15 L-arginine + 120 L-threonine + 3 L-cysteine + L-tryptophan + 12 L-methionine + 61 L-leucine + 89 L-valine + 65 L-isoleucine + 62 L-lysine + 28 L-proline + 17 L-histidine + 20 L-phenylalanine + 14 L-tyrosine  (cytoplasm)

8969. KLMA 30502 OG M1 M9 cycle accumulation
   KLMA_30502_OG_M1_M9_misf => KLMA_30502_OG_M1_M9_misf2  (endoplasmic reticulum)

8970. KLMA 30502 OG M1 M8 GLNG Golgi N linked glycosylation I sec Och1p complex
   5 GDP-alpha-D-mannose[Golgi] + KLMA 30502 OG M1 M8[Golgi] => 5 GDP[Golgi] + KLMA 30502 OG M1 M8 GNG G1[Golgi]  (Golgi)

8971. KLMA 30502 OG M1 M8 GLNG Golgi N linked glycosylation II sec MPOLI complex
   5 GDP-alpha-D-mannose[Golgi] + KLMA 30502 OG M1 M8 GNG G1[Golgi] => 5 GDP[Golgi] + KLMA 30502 OG M1 M8 GNG G2[Golgi]  (Golgi)

8972. KLMA 30502 OG M1 M8 GLNG Golgi N linked glycosylation III sec MPoLII complex
   39 GDP-alpha-D-mannose[Golgi] + KLMA 30502 OG M1 M8 GNG G2[Golgi] => 39 GDP[Golgi] + KLMA 30502 OG M1 M8 GNG G3[Golgi]  (Golgi)

8973. KLMA 30502 OG M1 M8 GLNG Golgi N linked glycosylation II sec Mnn1p Mnn2p Mnn5p complex
   5 GDP-alpha-D-mannose[Golgi] + KLMA 30502 OG M1 M8 GNG G3[Golgi] => 5 GDP[Golgi] + KLMA 30502 OG M1 M8 GNG G4[Golgi]  (Golgi)

8974. KLMA 30502 OG M1 M8 GNG G4 GLOG Golgi O linked manosylation I sec Kre2p ktr1p ktr3p complex
   15 GDP-alpha-D-mannose[Golgi] + KLMA 30502 OG M1 M8 GNG G4[Golgi] => 15 GDP[Golgi] + KLMA 30502 OG M1 M8 GNG G4 GOG G1[Golgi]  (Golgi)

8975. KLMA 30502 OG M1 M8 GNG G4 GLOG Golgi O linked manosylation II sec Mnn1p complex
   10 GDP-alpha-D-mannose[Golgi] + KLMA 30502 OG M1 M8 GNG G4 GOG G1[Golgi] => 10 GDP[Golgi] + KLMA 30502 OG M1 M8 GNG G4 GOG G2[Golgi]  (Golgi)

8976. KLMA_30502_OG_M1_M8_GNG_G4_GOG_G2 Mature
   KLMA 30502 OG M1 M8 GNG G4 GOG G2[Golgi] => KLMA 30502 OG M1 M8 GNG G4 GOG G2 mature[Golgi]  (Golgi)

8977. KLMA 30512 M9 ERAD2B
   KLMA_30512_M9_misf => KLMA_30512_M9_misf_G1  (endoplasmic reticulum)

8978. KLMA 30512 M9 GPImisfoldII
   KLMA_30512_M9_misf_G3 => KLMA_30512_M9_misf_G4  (endoplasmic reticulum)

8979. KLMA 30512 M9 sec Cue1p Ubc6p Ubc7p Hrd1p Hrd3p Der1p complex
   KLMA_30512_M9_misf_G4 => KLMA_30512_M9_misf_G5  (endoplasmic reticulum)

8980. KLMA 30512 M9 ERADM2 sec Cue1p Ubc6p Ubc7p Doa10p complex
   KLMA_30512_M9_misf_G4 => KLMA_30512_M9_misf_G5  (endoplasmic reticulum)

8981. KLMA_30512_degradation_misfolding_c
   KLMA 30512 misfolding => KLMA 30512 subunit  (cytoplasm)

8982. r_KLMA_30512_subunit_degradation
   403 ATP + 403 H2O + KLMA 30512 subunit => 403 H+ + 403 ADP + 403 phosphate + 15 L-glycine + 19 L-serine + 27 L-glutamate + 11 L-glutamine + 20 L-aspartate + 15 L-alanine + 14 L-asparagine + 18 L-arginine + 7 L-threonine + 4 L-cysteine + 14 L-tryptophan + 8 L-methionine + 29 L-leucine + 20 L-valine + 18 L-isoleucine + 17 L-lysine + 11 L-proline + 7 L-histidine + 21 L-phenylalanine + 16 L-tyrosine  (cytoplasm)

8983. KLMA 30512 M9 cycle accumulation
   KLMA_30512_M9_misf => KLMA_30512_M9_misf2  (endoplasmic reticulum)

8984. KLMA 30512 M8 GLNG Golgi N linked glycosylation I sec Och1p complex
   GDP-alpha-D-mannose[Golgi] + KLMA 30512 M8[Golgi] => GDP[Golgi] + KLMA 30512 M8 GNG G1[Golgi]  (Golgi)

8985. KLMA 30512 M8 GLNG Golgi N linked glycosylation II sec MPOLI complex
   GDP-alpha-D-mannose[Golgi] + KLMA 30512 M8 GNG G1[Golgi] => GDP[Golgi] + KLMA 30512 M8 GNG G2[Golgi]  (Golgi)

8986. KLMA 30512 M8 GLNG Golgi N linked glycosylation III sec MPoLII complex
   7.8 GDP-alpha-D-mannose[Golgi] + KLMA 30512 M8 GNG G2[Golgi] => 7.8 GDP[Golgi] + KLMA 30512 M8 GNG G3[Golgi]  (Golgi)

8987. KLMA 30512 M8 GLNG Golgi N linked glycosylation II sec Mnn1p Mnn2p Mnn5p complex
   GDP-alpha-D-mannose[Golgi] + KLMA 30512 M8 GNG G3[Golgi] => GDP[Golgi] + KLMA 30512 M8 GNG G4[Golgi]  (Golgi)

8988. KLMA_30512_M8_GNG_G4 Mature
   KLMA 30512 M8 GNG G4[Golgi] => KLMA 30512 M8 GNG G4 mature[Golgi]  (Golgi)

8989. KLMA_30512_M8_GNG_G4_mature_GLER3_final demand
   KLMA_30512_mature => KLMA_30512_folding  (endoplasmic reticulum)

8990. KLMA 40137 M9 ERAD2B
   KLMA_40137_M9_misf => KLMA_40137_M9_misf_G1  (endoplasmic reticulum)

8991. KLMA 40137 M9 GPImisfoldII
   KLMA_40137_M9_misf_G3 => KLMA_40137_M9_misf_G4  (endoplasmic reticulum)